Cardiolipin Biosynthesis CL(a-13:0/a-13:0/i-20:0/i-21:0) (SMP0043910, PW044814)

Organism: Homo sapiens
Category: Disease

Summary
Cardiolipin (CL) is an important component of the inner mitochondrial membrane where it constitutes about 20% of the total lipid composition. It is essential for the optimal function of numerous enzymes that are involved in mitochondrial energy metabolism. (Wikipedia) Cardiolipin biosynthesis occurs mainly in the mitochondria, but there also exists an alternative synthesis route for CDP-diacylglycerol that takes place in the endoplasmic reticulum. This second route may supplement this pathway. All membrane-localized enzymes are coloured dark green in the image. First, dihydroxyacetone phosphate (or glycerone phosphate) from glycolysis is used by the cytosolic enzyme glycerol-3-phosphate dehydrogenase [NAD(+)] to synthesize sn-glycerol 3-phosphate. Second, the mitochondrial outer membrane enzyme glycerol-3-phosphate acyltransferase esterifies an acyl-group to the sn-1 position of sn-glycerol 3-phosphate to form 1-acyl-sn-glycerol 3-phosphate (lysophosphatidic acid or LPA). Third, the enzyme 1-acyl-sn-glycerol-3-phosphate acyltransferase converts LPA into phosphatidic acid (PA or 1,2-diacyl-sn-glycerol 3-phosphate) by esterifying an acyl-group to the sn-2 position of the glycerol backbone. PA is then transferred to the inner mitochondrial membrane to continue cardiolipin synthesis. Fourth, magnesium-dependent phosphatidate cytidylyltransferase catalyzes the conversion of PA into CDP-diacylglycerol. Fifth, CDP-diacylglycerol--glycerol-3-phosphate 3-phosphatidyltransferase synthesizes phosphatidylglycerophosphate (PGP). Sixth, phosphatidylglycerophosphatase and protein-tyrosine phosphatase dephosphorylates PGP to form phosphatidylglycerol (PG). Last, cardiolipin synthase catalyzes the synthesis of cardiolipin by transferring a phosphatidyl group from a second CDP-diacylglycerol to PG. It requires a divalent metal cation cofactor. Newly synthesized cardiolipins undergo remodeling, a process carried out by the enzyme tafazzin. A mutated tafazzin gene disrupts this post-synthetic remodeling and causes Barth syndrome (BTHS), an X-linked human disease (PMID: 16973164). BTHS patients seem to lack acyl specificity and consequently, many potential cardiolipin species can exist (PMID: 16226238).

Reactions and transport
1. NADH + Dihydroxyacetone phosphate + Hydrogen Ion => NAD + Glycerol 3-phosphate; catalyst: Glycerol-3-phosphate dehydrogenase [NAD(+)], cytoplasmic (GPD1)
2. Anteisotridecanoyl-CoA + Glycerol 3-phosphate => Coenzyme A + LPA(a-13:0/0:0); catalyst: Glycerol-3-phosphate acyltransferase 1, mitochondrial (GPAM)
3. Anteisotridecanoyl-CoA + LPA(a-13:0/0:0) => Coenzyme A + PA(a-13:0/a-13:0); catalyst: 1-acyl-sn-glycerol-3-phosphate acyltransferase epsilon (AGPAT5)
4. Cytidine triphosphate + PA(a-13:0/a-13:0) => CDP-DG(a-13:0/a-13:0) + Pyrophosphate; catalyst: Phosphatidate cytidylyltransferase 2 (CDS2); EC 2.7.7.41
5. CDP-DG(a-13:0/a-13:0) + Glycerol 3-phosphate => Cytidine monophosphate + PGP(a-13:0/a-13:0); catalyst: CDP-diacylglycerol--glycerol-3-phosphate 3-phosphatidyltransferase, mitochondrial (PGS1); EC 2.7.8.5
6. Water + PGP(a-13:0/a-13:0) => Phosphate + PG(a-13:0/a-13:0); catalyst: Phosphatidylglycerophosphatase and protein-tyrosine phosphatase 1 (PTPMT1)
7. CDP-DG(i-20:0/i-21:0) + PG(a-13:0/a-13:0) => Cytidine monophosphate + CL(a-13:0/a-13:0/i-20:0/i-21:0); catalyst: Cardiolipin synthase (CRLS1)

Linked pathways
Glycolysis via Dihydroxyacetone phosphate

Proteins
Phosphatidate cytidylyltransferase 2 (CDS2, O95674); Cardiolipin synthase (CRLS1, Q9UJA2); CDP-diacylglycerol--glycerol-3-phosphate 3-phosphatidyltransferase, mitochondrial (PGS1, Q32NB8); Glycerol-3-phosphate acyltransferase 1, mitochondrial (GPAM, Q9HCL2); Glycerol-3-phosphate dehydrogenase [NAD(+)], cytoplasmic (GPD1, P21695); Phosphatidylglycerophosphatase and protein-tyrosine phosphatase 1 (PTPMT1, Q8WUK0); 1-acyl-sn-glycerol-3-phosphate acyltransferase epsilon (AGPAT5, Q9NUQ2)

Metabolites
Anteisotridecanoyl-CoA; CDP-DG(a-13:0/a-13:0); CDP-DG(i-20:0/i-21:0); CL(a-13:0/a-13:0/i-20:0/i-21:0); Coenzyme A; Cytidine monophosphate; Cytidine triphosphate; Dihydroxyacetone phosphate; Glycerol 3-phosphate; Hydrogen Ion; LPA(a-13:0/0:0); NAD; NADH; PA(a-13:0/a-13:0); PG(a-13:0/a-13:0); PGP(a-13:0/a-13:0); Phosphate; Pyrophosphate; Water

References
PMID 16678169, PMID 21173190, PMID 22409430, PMID 18238778, PMID 16460752, PMID 24549054, PMID 7772607, PMID 14702039, PMID 17974005